Pyruvate metabolism in Enterococcus faecium TX0133a04
Subsystem of AGORA2 Enterococcus faecium TX0133a04, a genome-scale metabolic model of Enterococcus faecium TX0133a04, version 2.01. It holds 23 reactions and 42 genes.

reaction | equation | compartment | EC | gene rule | PMID
ACKr: acetate kinase | Acetate + ATP ⇌ Acetyl phosphate + ADP | cytosol | 2.7.2.1 | E6A31_RS11830 [WP_002286171.1] or HMPREF9525_RS05595 | -
PTAr: phosphotransacetylase | Acetyl-CoA + phosphate ⇌ Acetyl phosphate + CoA | cytosol | 2.3.1.8 | HMPREF9525_RS01715 or pta [WP_002287068.1] | -
ACTNR: (R)-Acetoin racemase | (R)-Acetoin ⇌ (S)-Acetoin | cytosol | - | HMPREF9525_RS04145 or WP_002287380.1 | -
ALCD19: alcohol dehydrogenase (glycerol) | D-Glyceraldehyde + H+ + NADH ⇌ Glycerol + NAD+ | cytosol | 1.1.1.1 | E6A31_RS07060 [WP_002296645.1] or E6A31_RS07065 [WP_002321677.1] or E6A31_RS00955 [WP_002294206.1] or WP_002287572.1 or HMPREF9525_RS07345 or E6A31_RS02965 [WP_002287048.1] or HMPREF9525_RS13975 or E6A31_RS13330 [WP_002288131.1] | -
DHAPT: Dihydroxyacetone phosphotransferase | glycerone + Phosphoenolpyruvate → Dihydroxyacetone phosphate + Pyruvate | cytosol | 2.7.1.121 | HMPREF9525_RS11670 or HMPREF9525_RS11670 or HMPREF9525_RS11660 or HMPREF9525_RS11665 | -
MGSA: Methylglyoxal Synthase | Dihydroxyacetone phosphate → methylglyoxal + phosphate | cytosol | 4.2.3.3 | mgsA [WP_002289508.1] or HMPREF9525_RS12900 | -
LGTHL: Lactoylglutathione Lyase | Reduced glutathione + methylglyoxal → (R)-S-lactoylglutathionate(1-) | cytosol | 4.4.1.5 | E6A31_RS07350 [WP_002296407.1] or gloA [WP_002295115.1] or WP_002289210.1 or HMPREF9525_RS03685 | -
GLYOX: Hydroxyacylglutathione Hydrolase | H2O + (R)-S-lactoylglutathionate(1-) → Reduced glutathione + H+ + D-lactate | cytosol | 3.1.2.6 | HMPREF9525_RS00980 | -
D_LACD: D-Lactate dehydrogenase irreversible | 2 Ferricytochrome c + D-lactate → 2 Ferrocytochrome C + 2 H+ + Pyruvate | cytosol | 1.1.2.4, 1.1.2.5 | HMPREF9525_RS06270 | -
ACHBS: 2-aceto-2-hydroxybutanoate synthase | 2-Oxobutanoate + H+ + Pyruvate → (S)-2-Aceto-2-hydroxybutanoate + CO2 | cytosol | 2.2.1.6 | WP_002289620.1 | -
LDH_D: D-Lactate Dehydrogenase | D-lactate + NAD+ ⇌ H+ + NADH + Pyruvate | cytosol | 1.1.1.28 | HMPREF9525_RS06270 or HMPREF9525_RS06270 | -
PFL: pyruvate formate lyase | CoA + Pyruvate → Acetyl-CoA + Formate | cytosol | 2.3.1.54 | HMPREF9525_RS03340 or HMPREF9525_RS03345 | -
ACALD: acetaldehyde dehydrogenase (acetylating) | Acetaldehyde + CoA + NAD+ ⇌ Acetyl-CoA + H+ + NADH | cytosol | 1.2.1.10 | HMPREF9525_RS07345 | -
ACCOACL: Acetyl-CoA:carbon-dioxide ligase (ADP-forming) | Acetyl-CoA + Carboxybiotin-carboxyl-carrier protein → Holocarboxylase (biotin covalent bound to Lys residue of apoC) + Malonyl-CoA | cytosol | 6.4.1.2 | HMPREF9525_RS08535 and HMPREF9525_RS08540 | -
POR4: Pyruvate-flavodoxin oxidoreductase (EC 1.2.7.-) | Acetyl-CoA + CO2 + Reduced ferredoxin ⇌ CoA + Oxidized ferredoxin + H+ + Pyruvate | cytosol | 1.2.7.1 | HMPREF9525_RS10625 | -
PYROX: pyruvate oxidase | H+ + O2 + phosphate + Pyruvate → Acetyl phosphate + CO2 + Hydrogen peroxide | cytosol | 1.2.3.3 | HMPREF9525_RS10760 or WP_002321475.1 | -
LDH_D2: D-lactate dehydrogenase | D-lactate + Ubiquinone-8 → Pyruvate + Ubiquinol-8 | cytosol | 1.1.2.4 | HMPREF9525_RS06270 | -
LACL: S lactate acetaldehyde lyase formate forming | L-lactate → Acetaldehyde + Formate | cytosol | - | HMPREF9525_RS01225 | -
LCAR2: Lactaldehyde reductase (glycolaldehyde) | glycolaldehyde + H+ + NADH ⇌ 1,2-Ethanediol + NAD+ | cytosol | - | HMPREF9525_RS07405 or WP_002294171.1 | -
L_LACD: L-Lactate dehydrogenase, irreversible | 2 Ferricytochrome c + L-lactate → 2 Ferrocytochrome C + 2 H+ + Pyruvate | cytosol | - | HMPREF9525_RS04100 or E6A31_RS06465 [WP_002289717.1] or E6A31_RS12500 [WP_002287399.1] or HMPREF9525_RS01795 | -
L_LACD2: L-Lactate dehydrogenase (ubiquinone) | L-lactate + Ubiquinone-8 → Pyruvate + Ubiquinol-8 | cytosol | 1.1.2.3 | HMPREF9525_RS04100 or E6A31_RS06465 [WP_002289717.1] or E6A31_RS12500 [WP_002287399.1] or HMPREF9525_RS01795 | -
L_LACD3: L-Lactate dehydrogenase (menaquinone) | L-lactate + Menaquinone 8 → Menaquinol 8 + Pyruvate | cytosol | 1.1.2.3 | E6A31_RS06465 [WP_002289717.1] or HMPREF9525_RS04100 or HMPREF9525_RS01795 or E6A31_RS12500 [WP_002287399.1] | -
PPIACPT: Pyrophosphate:acetate phosphotransferase | Acetate + Diphosphate → Acetyl phosphate + phosphate | cytosol | - | arcC [WP_002288434.1] or HMPREF9525_RS00790 | -